One subsystem of AGORA2 Streptococcus pneumoniae BS397, a genome-scale metabolic model of Streptococcus pneumoniae BS397, version 2.01: 11 reactions and 9 genes.

1. NAD Kinase, EC 2.7.1.23
   ATP + NAD+ → ADP + H+ + NADP+  (cytosol)
   Genes: CGSSPBS397_RS20640

2. NAD kinase (dTTP), EC 2.7.1.23
   dTTP + NAD+ → dTDP + H+ + NADP+  (cytosol)
   Genes: CGSSPBS397_RS20640

3. Nicotinate-Nucleotide Diphosphorylase (Carboxylating), EC 2.4.2.19
   2 H+ + 5-Phospho-alpha-D-ribose 1-diphosphate + quinolinate(2-) → CO2 + Nicotinate D-ribonucleotide + Diphosphate  (cytosol)
   Genes: 512767.4.2076.peg

4. Nicotinate-Nucleotide Adenylyltransferase, EC 2.7.7.1, 2.7.7.18
   ATP + H+ + Nicotinate D-ribonucleotide → Deamino-NAD+ + Diphosphate  (cytosol)
   Genes: 512767.4.586_4.peg

5. NAD synthase (nh3), EC 6.3.1.5, 6.3.5.1
   ATP + Deamino-NAD+ + Ammonium → AMP + H+ + NAD+ + Diphosphate  (cytosol)
   Genes: 512767.4.1257.peg

6. Nicotinate-nucleotide dimethylbenzimidazole phosphoribosyltransferase, EC 2.4.2.21
   5,6-Dimethylbenzimidazole + Nicotinate D-ribonucleotide → N1-(5-Phospho-alpha-D-ribosyl)-5,6-dimethylbenzimidazole + H+ + Nicotinate  (cytosol)

7. NAPRTase, EC 2.4.2.11
   H+ + Nicotinate + 5-Phospho-alpha-D-ribose 1-diphosphate → Nicotinate D-ribonucleotide + Diphosphate  (cytosol)
   Genes: CGSSPBS397_RS18195

8. nucleotide phosphatase, EC 2.4.2.1
   H+ + Nicotinate + alpha-D-Ribose 1-phosphate ⇌ Nicotinate D-ribonucleoside + phosphate  (cytosol)
   Genes: CGSSPBS397_RS17275 or CGSSPBS397_RS17265

9. NADH peroxidase
   Hydrogen peroxide + H+ + NADH → 2 H2O + NAD+  (cytosol)
   Genes: CGSSPBS397_RS18435

10. Purine-Nucleoside Phosphorylase, EC 2.4.2.-, 2.4.2.1
   phosphate + N-Ribosylnicotinamide ⇌ H+ + Nicotinamide + alpha-D-Ribose 1-phosphate  (cytosol)
   Genes: (CGSSPBS397_RS17265 or CGSSPBS397_RS17275) or CGSSPBS397_RS17265

11. nicotinamidase, EC 3.5.1.19
   H2O + Nicotinamide → Nicotinate + Ammonium  (cytosol)
   Genes: CGSSPBS397_RS21140

Genes: CGSSPBS397_RS20640, 512767.4.1257.peg, CGSSPBS397_RS18195, CGSSPBS397_RS21140, 512767.4.586_4.peg, 512767.4.2076.peg, CGSSPBS397_RS17275, CGSSPBS397_RS17265, CGSSPBS397_RS18435

Subsystem: NAD metabolism